Nucleotide metabolism - Corynebacterium genitalium
KEGG pathway cgp01232
Organism: Corynebacterium genitalium (Prokaryotes > Bacteria > Actinomycetota > Corynebacterium)
Projected from a reference pathway through KEGG orthologs, so not all of it need apply to this organism.
Class: Pathway map

## Deoxyribonucleotide biosynthesis, ADP/GDP/CDP/UDP => dATP/dGTP/dCTP/dUTP (module M00053, complete in this genome)
(1) ADP => dADP. dADP + Thioredoxin disulfide + H2O <=> Thioredoxin + ADP (R02017, EC 1.17.4.1). Catalysed by ribonucleoside-diphosphate reductase alpha chain: nrdE (KBP53_09265); ribonucleoside-diphosphate reductase beta chain: nrdF (KBP53_09260).
(2) dADP <=> dATP. ATP + dADP <=> ADP + dATP (R01137, EC 2.7.4.6). Catalysed by nucleoside-diphosphate kinase: ndk (KBP53_08720).
(3) New starting compound: GDP => dGDP. dGDP + Thioredoxin disulfide + H2O <=> GDP + Thioredoxin (R02019, EC 1.17.4.1). Catalysed by ribonucleoside-diphosphate reductase alpha chain: nrdE; ribonucleoside-diphosphate reductase beta chain: nrdF.
(4) dGDP <=> dGTP. ATP + dGDP <=> ADP + dGTP (R01857, EC 2.7.4.6). Catalysed by nucleoside-diphosphate kinase: ndk.
(5) New starting compound: CDP => dCDP. dCDP + Thioredoxin disulfide + H2O <=> Thioredoxin + CDP (R02024, EC 1.17.4.1). Catalysed by ribonucleoside-diphosphate reductase alpha chain: nrdE; ribonucleoside-diphosphate reductase beta chain: nrdF.
(6) dCDP <=> dCTP. ATP + dCDP <=> ADP + dCTP (R02326, EC 2.7.4.6). Catalysed by nucleoside-diphosphate kinase: ndk.
(7) New starting compound: UDP <=> dUDP. dUDP + Thioredoxin disulfide + H2O <=> Thioredoxin + UDP (R02018, EC 1.17.4.1). Catalysed by ribonucleoside-diphosphate reductase alpha chain: nrdE; ribonucleoside-diphosphate reductase beta chain: nrdF.
(8) dUDP <=> dUTP. ATP + dUDP <=> ADP + dUTP (R02331, EC 2.7.4.6). Catalysed by nucleoside-diphosphate kinase: ndk.

## Pyrimidine deoxyribonucleotide biosynthesis, UDP => dTTP (module M00938, complete in this genome)
(1) UDP <=> dUDP. Reaction R02018 (nrdE, nrdF), as in step 7 of module M00053.
(2) dUDP <=> dUTP. Reaction R02331 (ndk), as in step 8 of module M00053.
(3) dUTP => dUMP. dUTP + H2O <=> dUMP + Diphosphate (R02100, EC 3.6.1.23). Catalysed by dUTP diphosphatase: dut (KBP53_06805).
(4) dUMP => dTMP. dUMP + 5,10-Methylenetetrahydrofolate <=> Dihydrofolate + dTMP (R02101, EC 2.1.1.45). Catalysed by thymidylate synthase: KBP53_03460. Alternatively: 5,10-Methylenetetrahydrofolate + dUMP + NADPH + H+ <=> Tetrahydrofolate + dTMP + NADP+ (R06613, EC 2.1.1.148). Catalysed by thymidylate synthase (FAD): thyX (KBP53_07095).
(5) dTMP => dTDP. ATP + dTMP <=> ADP + dTDP (R02094, EC 2.7.4.9). Catalysed by dTMP kinase: KBP53_02770.
(6) dTDP <=> dTTP. ATP + dTDP <=> ADP + dTTP (R02093, EC 2.7.4.6). Catalysed by nucleoside-diphosphate kinase: ndk.

## Guanine ribonucleotide biosynthesis, IMP => GDP,GTP (module M00050, complete in this genome)
(1) IMP => Xanthosine 5'-phosphate. IMP + NAD+ + H2O <=> Xanthosine 5'-phosphate + NADH + H+ (R01130, EC 1.1.1.205). Catalysed by IMP dehydrogenase: guaB (KBP53_02070), KBP53_02075.
(2) Xanthosine 5'-phosphate => GMP. ATP + Xanthosine 5'-phosphate + Ammonia <=> AMP + Diphosphate + GMP (R01230, EC 6.3.5.2). Catalysed by GMP synthase (glutamine-hydrolysing): guaA (KBP53_02085), KBP53_06135, KBP53_06165. Alternatively: ATP + Xanthosine 5'-phosphate + L-Glutamine + H2O <=> AMP + Diphosphate + GMP + L-Glutamate (R01231, EC 6.3.5.2). Catalysed by GMP synthase (glutamine-hydrolysing): guaA, KBP53_06135, KBP53_06165.
(3) GMP <=> GDP. ATP + GMP <=> ADP + GDP (R00332, EC 2.7.4.8). Catalysed by guanylate kinase: gmk (KBP53_06410).
(4) GDP <=> GTP. ATP + GDP <=> ADP + GTP (R00330, EC 2.7.4.6). Catalysed by nucleoside-diphosphate kinase: ndk.

## Adenine ribonucleotide biosynthesis, IMP => ADP,ATP (module M00049, complete in this genome)
(1) IMP => N6-(1,2-Dicarboxyethyl)-AMP. GTP + IMP + L-Aspartate <=> GDP + Orthophosphate + N6-(1,2-Dicarboxyethyl)-AMP (R01135, EC 6.3.4.4). Catalysed by adenylosuccinate synthase: KBP53_10140.
(2) N6-(1,2-Dicarboxyethyl)-AMP => AMP. N6-(1,2-Dicarboxyethyl)-AMP <=> Fumarate + AMP (R01083, EC 4.3.2.2). Catalysed by adenylosuccinate lyase: purB (KBP53_09655).
(3) AMP <=> ADP. ATP + AMP <=> 2 ADP (R00127, EC 2.7.4.3). Catalysed by adenylate kinase: KBP53_01845.
(4) ADP <=> ATP. ATP + NDP <=> ADP + Nucleoside triphosphate (R00331, EC 2.7.4.6). Catalysed by nucleoside-diphosphate kinase: ndk.

## Adenine ribonucleotide degradation, AMP => Urate (module M00958, partly present)
(1) AMP => IMP. Reaction R00181. No gene is listed for this step.
(2) IMP => Inosine. IMP + H2O <=> Inosine + Orthophosphate (R01126, EC 3.1.3.5). Catalysed by 5'-nucleotidase: KBP53_04325.
(3) From the substrate of step 1: AMP => Adenosine. AMP + H2O <=> Adenosine + Orthophosphate (R00183, EC 3.1.3.5). Catalysed by 5'-nucleotidase: KBP53_04325.
(4) Adenosine => Inosine. Adenosine + H2O <=> Inosine + Ammonia (R01560, EC 3.5.4.4). Catalysed by purine-nucleoside/S-methyl-5'-thioadenosine phosphorylase / adenosine deaminase: pgeF (KBP53_07810).
(5) Inosine <=> Hypoxanthine. Inosine + Orthophosphate <=> Hypoxanthine + alpha-D-Ribose 1-phosphate (R01863, EC 2.4.2.1). Catalysed by purine-nucleoside/S-methyl-5'-thioadenosine phosphorylase / adenosine deaminase: pgeF.
(6) Hypoxanthine => Xanthine. Reaction R01768 or R01769. No gene is listed for this step.
(7) Xanthine => Urate. Reaction R02103 or R02107. No gene is listed for this step.

## Pyrimidine ribonucleotide biosynthesis, UMP => UDP/UTP,CDP/CTP (module M00052, partly present)
(1) UMP <=> UDP. ATP + UMP <=> ADP + UDP (R00158, EC 2.7.4.22). Catalysed by uridylate kinase: pyrH (KBP53_07315).
(2) UDP <=> UTP. ATP + UDP <=> ADP + UTP (R00156, EC 2.7.4.6). Catalysed by nucleoside-diphosphate kinase: ndk.
(3) UTP => CTP. Reaction R00571 or R00573. No gene is listed for this step.
(4) CTP <=> CDP. ATP + CDP <=> ADP + CTP (R00570, EC 2.7.4.6). Catalysed by nucleoside-diphosphate kinase: ndk.

## Guanine ribonucleotide degradation, GMP => Urate (module M00959, partly present)
(1) GMP => Guanosine. GMP + H2O <=> Guanosine + Orthophosphate (R01227, EC 3.1.3.5). Catalysed by 5'-nucleotidase: KBP53_04325.
(2) Guanosine <=> Guanine. Guanosine + Orthophosphate <=> Guanine + alpha-D-Ribose 1-phosphate (R02147, EC 2.4.2.1). Catalysed by purine-nucleoside/S-methyl-5'-thioadenosine phosphorylase / adenosine deaminase: pgeF.
(3) Guanine => Xanthine. Reaction R01676. No gene is listed for this step.
(4) Xanthine => Urate. Reaction R02103 or R02107. No gene is listed for this step.

## Further reactions
AMP => Adenine. AMP + H2O <=> Adenine + D-Ribose 5-phosphate (R00182, EC 3.2.2.4). Catalysed by AMP nucleosidase: amn (KBP53_00370).
Adenine <=> AMP. AMP + Diphosphate <=> Adenine + 5-Phospho-alpha-D-ribose 1-diphosphate (R00190, EC 2.4.2.7). Catalysed by adenine phosphoribosyltransferase: KBP53_06630.
Hypoxanthine => IMP. IMP + Diphosphate <=> Hypoxanthine + 5-Phospho-alpha-D-ribose 1-diphosphate (R01132, EC 2.4.2.8). Catalysed by hypoxanthine phosphoribosyltransferase: hpt (KBP53_09865).
dGTP => Deoxyguanosine. dGTP + H2O <=> Deoxyguanosine + Triphosphate (R01856, EC 3.1.5.1). Catalysed by dGTPase: KBP53_08345.
dGMP => Deoxyguanosine. dGMP + H2O <=> Deoxyguanosine + Orthophosphate (R01968, EC 3.1.3.5). Catalysed by 5'-nucleotidase: KBP53_04325.
Guanine => GMP. GMP + Diphosphate <=> Guanine + 5-Phospho-alpha-D-ribose 1-diphosphate (R01229, EC 2.4.2.8). Catalysed by hypoxanthine phosphoribosyltransferase: hpt.
dGMP <=> dGDP. ATP + dGMP <=> ADP + dGDP (R02090, EC 2.7.4.8). Catalysed by guanylate kinase: gmk.
Uracil => UMP. UMP + Diphosphate <=> Uracil + 5-Phospho-alpha-D-ribose 1-diphosphate (R00966, EC 2.4.2.9). Catalysed by uracil phosphoribosyltransferase: upp (KBP53_02320); pyrimidine operon attenuation protein / uracil phosphoribosyltransferase: pyrR (KBP53_06445).
UMP => Uridine. UMP + H2O <=> Uridine + Orthophosphate (R00963, EC 3.1.3.5). Catalysed by 5'-nucleotidase: KBP53_04325.
CMP => Cytidine. CMP + H2O <=> Cytidine + Orthophosphate (R00511, EC 3.1.3.5). Catalysed by 5'-nucleotidase: KBP53_04325.
CMP <=> CDP. ATP + CMP <=> ADP + CDP (R00512, EC 2.7.4.25). Catalysed by CMP/dCMP kinase: cmk (KBP53_05760).
dUMP => dUDP. ATP + dUMP <=> ADP + dUDP (R02098, EC 2.7.4.9). Catalysed by dTMP kinase: KBP53_02770.
dUMP => Deoxyuridine. dUMP + H2O <=> Deoxyuridine + Orthophosphate (R02102, EC 3.1.3.5). Catalysed by 5'-nucleotidase: KBP53_04325.
dCMP => Deoxycytidine. dCMP + H2O <=> Deoxycytidine + Orthophosphate (R01664, EC 3.1.3.5). Catalysed by 5'-nucleotidase: KBP53_04325.
dCMP <=> dCDP. ATP + dCMP <=> ADP + dCDP (R01665, EC 2.7.4.25). Catalysed by CMP/dCMP kinase: cmk.
dCTP => dUTP. dCTP + H2O <=> dUTP + Ammonia (R02325, EC 3.5.4.13). Catalysed by dCTP deaminase: dcd (KBP53_10430).
dTMP => Thymidine. dTMP + H2O <=> Thymidine + Orthophosphate (R01569, EC 3.1.3.5). Catalysed by 5'-nucleotidase: KBP53_04325.
dTTP => dTMP. dTTP + H2O <=> dTMP + Diphosphate (R11323, EC 3.6.1.-). Catalysed by nucleoside triphosphate pyrophosphatase: KBP53_02500.
Inosine => Hypoxanthine. Inosine + H2O <=> Hypoxanthine + D-Ribose (R01770, EC 3.2.2.1). Catalysed by purine nucleosidase: KBP53_04580.
Adenosine => Adenine. Adenosine + H2O <=> Adenine + D-Ribose (R01245, EC 3.2.2.1). Catalysed by purine nucleosidase: KBP53_04580.
Adenosine <=> Adenine. Adenosine + Orthophosphate <=> Adenine + alpha-D-Ribose 1-phosphate (R01561, EC 2.4.2.1). Catalysed by purine-nucleoside/S-methyl-5'-thioadenosine phosphorylase / adenosine deaminase: pgeF.
Xanthine => Xanthosine 5'-phosphate. Xanthosine 5'-phosphate + Diphosphate <=> Xanthine + 5-Phospho-alpha-D-ribose 1-diphosphate (R02142, EC 2.4.2.8). Catalysed by hypoxanthine phosphoribosyltransferase: hpt.
Xanthosine 5'-phosphate => Xanthosine. Xanthosine 5'-phosphate + H2O <=> Xanthosine + Orthophosphate (R02719, EC 3.1.3.5). Catalysed by 5'-nucleotidase: KBP53_04325.
Xanthosine => Xanthine. Xanthosine + H2O <=> Xanthine + D-Ribose (R02143, EC 3.2.2.1). Catalysed by purine nucleosidase: KBP53_04580.
UTP => UMP. UTP + H2O <=> UMP + Diphosphate (R00662, EC 3.6.1.-). Catalysed by nucleoside triphosphate pyrophosphatase: KBP53_02500.
CTP => CMP. CTP + H2O <=> CMP + Diphosphate (R00515, EC 3.6.1.-). Catalysed by nucleoside triphosphate pyrophosphatase: KBP53_02500.
Guanosine => Guanine. Guanosine + H2O <=> Guanine + D-Ribose (R01677, EC 3.2.2.1). Catalysed by purine nucleosidase: KBP53_04580.
XTP => Xanthosine 5'-phosphate. XTP + H2O <=> Xanthosine 5'-phosphate + Diphosphate (R02720, EC 3.6.1.66). Catalysed by XTP/dITP diphosphohydrolase: rdgB (KBP53_09080).
dIDP <=> dITP. ATP + dIDP <=> ADP + dITP (R03530, EC 2.7.4.6). Catalysed by nucleoside-diphosphate kinase: ndk.
dITP => 2'-Deoxyinosine 5'-phosphate. dITP + H2O <=> 2'-Deoxyinosine 5'-phosphate + Diphosphate (R03531, EC 3.6.1.66). Catalysed by XTP/dITP diphosphohydrolase: rdgB.
2'-Deoxyinosine 5'-phosphate => Deoxyinosine. 2'-Deoxyinosine 5'-phosphate + H2O <=> Deoxyinosine + Orthophosphate (R12958, EC 3.1.3.5). Catalysed by 5'-nucleotidase: KBP53_04325.
IDP <=> ITP. ATP + IDP <=> ADP + ITP (R00722, EC 2.7.4.6). Catalysed by nucleoside-diphosphate kinase: ndk.
dAMP <=> dADP. ATP + dAMP <=> ADP + dADP (R01547, EC 2.7.4.3). Catalysed by adenylate kinase: KBP53_01845.
dAMP => Deoxyadenosine. dAMP + H2O <=> Deoxyadenosine + Orthophosphate (R02088, EC 3.1.3.5). Catalysed by 5'-nucleotidase: KBP53_04325.

## Modules complete in this genome
Adenine ribonucleotide biosynthesis, IMP => ADP,ATP (M00049)
Guanine ribonucleotide biosynthesis, IMP => GDP,GTP (M00050)
Deoxyribonucleotide biosynthesis, ADP/GDP/CDP/UDP => dATP/dGTP/dCTP/dUTP (M00053)
Pyrimidine deoxyribonucleotide biosynthesis, UDP => dTTP (M00938)
